1703345.0 (lanl/friendlyNets): Fatty acid elongation
Organism: Niastella vici
18 reactions and 8 genes.
The model file names no subsystems; reactions are grouped by the subsystem or pathway that their identifiers have in BiGG, VMH, KEGG or MetaCyc, so a group may be only a fragment of its pathway.

1. (S)-3-Hydroxyhexadecanoyl-CoA:NAD+ oxidoreductase, EC 1.1.1.211, 1.1.1.35
   (S)-3-Hydroxyhexadecanoyl-CoA + NAD <-> 3-Oxopalmitoyl-CoA + NADH + H+  (cytosol)
   Genes: WP_081152162.1

2. myristoyl-CoA:acetylCoA C-myristoyltransferase, EC 2.3.1.155, 2.3.1.16
   Acetyl-CoA + Myristoyl-CoA <-> CoA + 3-Oxopalmitoyl-CoA  (cytosol)
   Genes: WP_081151189.1 or WP_081146631.1

3. Hexanoyl-CoA:acetyl-CoA C-acyltransferase, EC 2.3.1.16
   Hexanoyl-CoA + Acetyl-CoA <-> 3-Oxooctanoyl-CoA + CoA  (cytosol)
   Genes: WP_081151189.1 or WP_081146631.1

4. (S)-Hydroxyoctanoyl-CoA:NAD+ oxidoreductase, EC 1.1.1.211, 1.1.1.35
   NAD + (S)-Hydroxyoctanoyl-CoA <-> NADH + H+ + 3-Oxooctanoyl-CoA  (cytosol)
   Genes: WP_081152162.1

5. (S)-Hydroxydecanoyl-CoA hydro-lyase, EC 4.2.1.17, 4.2.1.74
   (S)-Hydroxydecanoyl-CoA <-> (2E)-Decenoyl-CoA + H2O  (cytosol)
   Genes: WP_081148075.1 or WP_081146692.1

6. (S)-3-Hydroxydodecanoyl-CoA hydro-lyase, EC 4.2.1.17, 4.2.1.74
   (S)-3-Hydroxydodecanoyl-CoA <-> H2O + (2E)-Dodecenoyl-CoA  (cytosol)
   Genes: WP_081148075.1 or WP_081146692.1

7. (S)-3-Hydroxytetradecanoyl-CoA:NAD+ oxidoreductase, EC 1.1.1.211, 1.1.1.35
   (S)-3-Hydroxytetradecanoyl-CoA + NAD <-> 3-Oxotetradecanoyl-CoA + NADH + H+  (cytosol)
   Genes: WP_081152162.1

8. Lauroyl-CoA:acetyl-CoA C-acyltransferase, EC 2.3.1.16
   Acetyl-CoA + Lauroyl-CoA <-> CoA + 3-Oxotetradecanoyl-CoA  (cytosol)
   Genes: WP_081151189.1 or WP_081151189.1

9. (S)-3-Hydroxyhexadecanoyl-CoA hydro-lyase, EC 4.2.1.17, 4.2.1.74
   (S)-3-Hydroxyhexadecanoyl-CoA <-> (2E)-Hexadecenoyl-CoA + H2O  (cytosol)
   Genes: WP_081148075.1 or WP_081146692.1

10. (S)-Hydroxydecanoyl-CoA:NAD+ oxidoreductase, EC 1.1.1.211, 1.1.1.35
   NAD + (S)-Hydroxydecanoyl-CoA <-> 3-Oxodecanoyl-CoA + NADH + H+  (cytosol)
   Genes: WP_081152162.1

11. Octanoyl-CoA:acetyl-CoA C-acyltransferase, EC 2.3.1.16
   Acetyl-CoA + Octanoyl-CoA <-> CoA + 3-Oxodecanoyl-CoA  (cytosol)
   Genes: WP_081151189.1 or WP_081151189.1 or WP_081146631.1

12. (S)-Hydroxyoctanoyl-CoA hydro-lyase, EC 4.2.1.17, 4.2.1.74
   (S)-Hydroxyoctanoyl-CoA <-> H2O + (2E)-Octenoyl-CoA  (cytosol)
   Genes: WP_081148075.1 or WP_081146692.1

13. Decanoyl-CoA:acetyl-CoA C-acyltransferase, EC 2.3.1.16
   Acetyl-CoA + Decanoyl-CoA <-> 3-Oxododecanoyl-CoA + CoA  (cytosol)
   Genes: WP_081151189.1 or WP_081146631.1 or WP_081151189.1

14. (S)-3-Hydroxydodecanoyl-CoA:NAD+ oxidoreductase, EC 1.1.1.211, 1.1.1.35
   NAD + (S)-3-Hydroxydodecanoyl-CoA <-> NADH + H+ + 3-Oxododecanoyl-CoA  (cytosol)
   Genes: WP_081152162.1

15. (S)-Hydroxyhexanoyl-CoA:NAD+ oxidoreductase, EC 1.1.1.211, 1.1.1.35
   (S)-Hydroxyhexanoyl-CoA + NAD <-> 3-Oxohexanoyl-CoA + NADH + H+  (cytosol)
   Genes: WP_081152162.1 or WP_081151316.1 or WP_081144705.1

16. butanoyl-CoA:acetyl-CoA C-butanoyltransferase, EC 2.3.1.16, 2.3.1.9
   Acetyl-CoA + Butyryl-CoA <-> CoA + 3-Oxohexanoyl-CoA  (cytosol)
   Genes: WP_081151189.1 or WP_081155949.1 or WP_081151189.1 or WP_081146631.1

17. (S)-3-Hydroxytetradecanoyl-CoA hydro-lyase, EC 4.2.1.17, 4.2.1.74
   (S)-3-Hydroxytetradecanoyl-CoA <-> H2O + (2E)-Tetradecenoyl-CoA  (cytosol)
   Genes: WP_081148075.1 or WP_081146692.1

18. (S)-Hydroxyhexanoyl-CoA hydro-lyase, EC 4.2.1.-, 4.2.1.17, 4.2.1.74
   (S)-Hydroxyhexanoyl-CoA <-> H2O + (2E)-Hexenoyl-CoA  (cytosol)
   Genes: WP_081148075.1 or WP_081146692.1

Genes: WP_081152162.1, WP_081151189.1, WP_081146631.1, WP_081148075.1, WP_081146692.1, WP_081151316.1, WP_081144705.1, WP_081155949.1